One subsystem of Path2Models BMID000000142629, a genome-scale metabolic model of Lactococcus lactis subsp. lactis IO-1: 2 reactions and 3 genes.
The model assigns no subsystems; reactions are grouped by the KEGG pathway of their KEGG reaction, so a group may be only a fragment of its pathway. Arrows are two-way because the pipeline did not curate directions.

1. acetyl-CoA:acetoacetyl-CoA C-acetyltransferase (thioester-hydrolysing, carboxymethyl-forming), EC 2.3.3.10, 4.1.3.5
   H(+) + CoA + (3S)-3-hydroxy-3-methylglutaryl-CoA(5-) <-> acetoacetyl-CoA(4-) + H2O + acetyl-CoA(4-)  (intracellular)
   Genes: lilo_1496
   KEGG R01978

2. Acetyl-CoA:acetyl-CoA C-acetyltransferase, EC 2.3.1.16, 2.3.1.9
   CoA + acetoacetyl-CoA(4-) <-> 2 acetyl-CoA(4-)  (intracellular)
   Genes: lilo_1495 or lilo_1766
   KEGG R00238

Subsystem: Synthesis and degradation of ketone bodies